Glycerophospholipid metabolism in Anaeromassilibacillus sp. An172
Subsystem of 1965570.0 (lanl/friendlyNets), a genome-scale metabolic model of Anaeromassilibacillus sp. An172. It holds 3 reactions and 1 gene.
The model file names no subsystems; reactions are grouped by the subsystem or pathway that their identifiers have in BiGG, VMH, KEGG or MetaCyc, so a group may be only a fragment of its pathway.

reaction | equation | compartment | EC | gene rule | PMID
rxn00612_c0: sn-Glycerol-3-phosphate:NADP+ 2-oxidoreductase | NADP + Glycerol-3-phosphate ⇌ NADPH + H+ + Glycerone-phosphate | cytosol | 1.1.1.94 | WP_087377040.1 | -
rxn00611_c0: sn-Glycerol-3-phosphate:NAD+ 2-oxidoreductase | NAD + Glycerol-3-phosphate ⇌ NADH + H+ + Glycerone-phosphate | cytosol | 1.1.1.8, 1.1.1.94 | WP_087377040.1 | -
rxn00621_c0: CTP:sn-glycerol-3-phosphate cytidylyltransferase | CTP + Glycerol-3-phosphate → PPi + CDPglycerol | cytosol | 2.7.7.39 | - | -